Amino sugar and nucleotide sugar metabolism in Bacillus anthracis str. Sterne
Subsystem of Path2Models BMID000000140250, a genome-scale metabolic model of Bacillus anthracis str. Sterne. It holds 32 reactions and 32 genes.
The model assigns no subsystems; reactions are grouped by the KEGG pathway of their KEGG reaction, so a group may be only a fragment of its pathway. Arrows are two-way because the pipeline did not curate directions.

reaction | equation | compartment | EC | gene rule | PMID
MNXR55998_i: UDP-glucose 4-epimerase | UDP-D-glucose(2-) <-> UDP-alpha-D-galactose | intracellular | 5.1.3.2 | BAS0263 or BAS0479 or BAS5114 or BAS5304 | -
MNXR55977_i: UDP-N-acetyl-D-glucosamine 2-epimerase | H2O + UDP-N-acetyl-alpha-D-glucosamine(2-) <-> H(+) + UDP + N-acetyl-alpha-D-mannosamine | intracellular | 3.2.1.-, 3.2.1.183, 5.1.3.14 | BAS5048 or BAS5117 | -
MNXR542_i: N-Acetyl-D-glucosamine-6-phosphate amidohydrolase | H2O + N-acetyl-D-glucosamine 6-phosphate <-> acetate + 2-ammonio-2-deoxy-D-glucopyranose 6-phosphate(1-) | intracellular | 3.5.1.25 | BAS3965 | -
MNXR37162_i: L-glutamine:D-fructose-6-phosphate isomerase (deaminating) | L-glutamine zwitterion + beta-D-fructofuranose 6-phosphate(2-) <-> 2-ammonio-2-deoxy-D-glucopyranose 6-phosphate(1-) + L-glutamate | intracellular | 2.6.1.16 | BAS0160 or BAS3964 | -
MNXR37125_i: D-glucosamine-6-phosphate aminohydrolase (ketol isomerizing) | H2O + 2-ammonio-2-deoxy-D-glucopyranose 6-phosphate(1-) <-> NH4(+) + beta-D-fructofuranose 6-phosphate(2-) | intracellular | 3.5.99.6 | BAS3964 or BAS0160 | -
MNXR35757_i: alpha-D-Glucose 6-phosphate ketol-isomerase | beta-D-fructofuranose 6-phosphate(2-) <-> alpha-D-glucose 6-phosphate(2-) | intracellular | 5.3.1.9 | BAS4767 | -
MNXR15133_i: Protein-N(pai)-phosphohistidine:sugar N(pai)-phosphotransferase | 2 H(+) + alpha-D-glucose 6-phosphate(2-) + Protein histidine <-> D-glucopyranose + Protein N(pi)-phospho-L-histidine | intracellular | 2.7.1.69 | BAS0358 or BAS5169 | -
MNXR18215_i: Protein-N(pai)-phosphohistidine:sugar N(pai)-phosphotransferase | 2 H(+) + N-acetyl-beta-muramate 6-phosphate + Protein histidine <-> N-acetylmuramate + Protein N(pi)-phospho-L-histidine | intracellular | 2.7.1.69 | BAS5169 | -
MNXR15098_i: Protein-N(pai)-phosphohistidine:sugar N(pai)-phosphotransferase | 2 H(+) + 2-ammonio-2-deoxy-D-glucopyranose 6-phosphate(1-) + Protein histidine <-> 2-ammonio-2-deoxy-D-glucopyranose + Protein N(pi)-phospho-L-histidine | intracellular | 2.7.1.69 | BAS3960 | -
MNXR15961_i: Protein-N(pai)-phosphohistidine:sugar N(pai)-phosphotransferase | 2 H(+) + N-acetyl-D-glucosamine 6-phosphate + Protein histidine <-> N-acetyl-D-glucosamine + Protein N(pi)-phospho-L-histidine | intracellular | 2.7.1.69 | BAS0472 | -
MNXR35573_i: D-Mannitol:NAD+ 2-oxidoreductase | H2O + chitin <-> N-acetyl-D-glucosamine + chitin | intracellular | 3.2.1.14 | BAS0371 or BAS3571 | -
MNXR35709_i: [1,4-(N-Acetyl-beta-D-glucosaminyl)]n glycanohydrolase | H2O + chitin <-> N-acetyl-D-glucosaminide + chitin | intracellular | 3.2.1.14 | BAS0371 or BAS3571 | -
MNXR34277_i: alpha-D-Glucose 1-phosphate 1,6-phosphomutase | alpha-D-glucose 6-phosphate(2-) <-> alpha-D-glucose 1-phosphate(2-) | intracellular | 5.4.2.10, 5.4.2.2, 5.4.2.5, 5.4.2.6, 5.4.2.8 | BAS4790 | -
MNXR37123_i: UTP:alpha-D-glucose-1-phosphate uridylyltransferase | H(+) + diphosphate(3-) + UDP-D-glucose(2-) <-> H(+) + UTP (3-) + alpha-D-glucose 1-phosphate(2-) | intracellular | 2.7.7.9 | BAS4789 | -
MNXR33815_i: ATP:alpha-D-glucose-1-phosphate adenylyltransferase | H(+) + ATP + alpha-D-glucose 1-phosphate(2-) <-> diphosphate(3-) + ADP-D-glucose | intracellular | 2.7.7.27 | BAS4759 or BAS4760 | -
MNXR3412_i: GTP:alpha-D-mannose-1-phosphate guanylyltransferase | H(+) + GTP + alpha-D-mannose 1-phosphate(2-) <-> diphosphate(3-) + GDP-alpha-D-mannose | intracellular | 2.7.7.13 | BAS4169 | -
MNXR55693_i: GDP:D-mannose-1-phosphate guanylyltransferase | H(+) + GDP-alpha-D-mannose + phosphate <-> H(+) + GDP(2-) + alpha-D-mannose 1-phosphate(2-) | intracellular | 2.7.7.22 | BAS4169 | -
MNXR4351_i: D-mannose 6-phosphate 1,6-phosphomutase | alpha-D-mannose 1-phosphate(2-) <-> D-mannopyranose 6-phosphate(2-) | intracellular | 5.4.2.8 | BAS4169 | -
MNXR5200_i: UTP:N-acetyl-alpha-D-glucosamine-1-phosphate uridylyltransferase | H(+) + diphosphate(3-) + UDP-N-acetyl-alpha-D-glucosamine(2-) <-> H(+) + UTP (3-) + N-acetyl-alpha-D-glucosamine 1-phosphate(2-) | intracellular | 2.7.7.23 | BAS0048 | -
MNXR2417_i: Acetyl-CoA:D-glucosamine-1-phosphate N-acetyltransferase | H(+) + CoA + N-acetyl-alpha-D-glucosamine 1-phosphate(2-) <-> acetyl-CoA(4-) + alpha-D-glucosamine 1-phosphate(1-) | intracellular | 2.3.1.157 | BAS0048 | -
MNXR375_i: acetyl-CoA:D-glucosamine-6-phosphate N-acetyltransferase | H(+) + CoA + N-acetyl-D-glucosamine 6-phosphate <-> acetyl-CoA(4-) + 2-ammonio-2-deoxy-D-glucopyranose 6-phosphate(1-) | intracellular | 2.3.1.4 | BAS3965 | -
MNXR4183_i: D-Glucosamine 1-phosphate 1,6-phosphomutase | alpha-D-glucosamine 1-phosphate(1-) <-> 2-ammonio-2-deoxy-D-glucopyranose 6-phosphate(1-) | intracellular | 5.4.2.10, 5.4.2.2 | BAS0158 | -
MNXR14890_i: ATP:alpha-D-glucose 6-phosphotransferase | H(+) + alpha-D-glucose 6-phosphate(2-) + ADP <-> ATP + alpha-D-glucose | intracellular | 2.7.1.1, 2.7.1.2 | BAS4165 | -
MNXR14977_i: Polyphosphate:D-glucose 6-phosphotransferase | an oligophosphate + alpha-D-glucose <-> an oligophosphate + alpha-D-glucose 6-phosphate(2-) | intracellular | 2.7.1.63 | BAS4165 | -
MNXR35952_i: ATP:D-fructose 6-phosphotransferase | H(+) + ADP + beta-D-fructofuranose 6-phosphate(2-) <-> beta-D-fructofuranose + ATP | intracellular | 2.7.1.1, 2.7.1.4 | BAS0716 | -
MNXR55976_i: UDP-N-acetyl-D-glucosamine 2-epimerase | UDP-N-acetyl-alpha-D-glucosamine(2-) <-> UDP-N-acetyl-alpha-D-mannosamine | intracellular | 5.1.3.14 | BAS5048 or BAS5117 | -
MNXR55975_i: UDP-N-acetyl-D-mannosamine:NAD+ 1-oxidoreductase | H2O + 2 NAD(+) + UDP-N-acetyl-alpha-D-mannosamine <-> 3 H(+) + 2 NADH(2-) + UDP-N-acetyl-alpha-D-mannosaminouronate | intracellular | 1.1.1.336 | BAS5120 | -
MNXR24865_i: UDP-glucose:NAD+ 6-oxidoreductase | H2O + UDP-D-glucose(2-) + 2 NAD(+) <-> 3 H(+) + 2 NADH(2-) + UDP-alpha-D-glucuronate(3-) | intracellular | 1.1.1.22 | BAS5049 | -
MNXR56251_i: UDP-N-acetylmuramate:NADP+ oxidoreductase | H(+) + NADH(2-) + UDP-N-acetyl-3-O-(1-carboxylatovinyl)-alpha-D-glucosamine <-> UDP-N-acetyl-alpha-D-muramate + NAD(+) | intracellular | 1.1.1.158 | BAS3760 or BAS4937 | -
MNXR55988_i: UDP-N-acetylmuramate:NADP+ oxidoreductase | H(+) + UDP-N-acetyl-3-O-(1-carboxylatovinyl)-alpha-D-glucosamine + NADPH <-> NADP(+) + UDP-N-acetyl-alpha-D-muramate | intracellular | 1.1.1.158 | BAS3760 or BAS4937 | -
MNXR55980_i: Phosphoenolpyruvate:UDP-N-acetyl-D-glucosamine 1-carboxyvinyl-transferase | UDP-N-acetyl-alpha-D-glucosamine(2-) + phosphoenolpyruvate <-> UDP-N-acetyl-3-O-(1-carboxylatovinyl)-alpha-D-glucosamine + phosphate | intracellular | 2.5.1.7 | BAS5137 or BAS5183 | -
MNXR393_i: N-acetylmuramate 6-phosphate hydro-lyase (N-acetyl-D-glucosamine 6-phosphate forming) | (R)-lactate + N-acetyl-D-glucosamine 6-phosphate <-> N-acetyl-beta-muramate 6-phosphate + H2O | intracellular | 4.2.1.126 | BAS0783 | -

Genes: BAS0358, BAS5169, BAS4767, BAS4790, BAS4165, BAS4789, BAS5049, BAS0716, BAS4169, BAS0263, BAS0479, BAS5114, BAS5304, BAS0160, BAS3964, BAS4759, BAS4760, BAS0048, BAS5048, BAS5117, BAS3965, BAS0158, BAS5120, BAS5137, BAS5183, BAS3760, BAS4937, BAS0783, BAS0371, BAS3571, BAS3960, BAS0472